One subsystem of AGORA2 Bacillus thuringiensis serovar andalousiensis BGSC 4AW1, a genome-scale metabolic model of Bacillus thuringiensis serovar andalousiensis BGSC 4AW1, version 2.01: 185 reactions and 120 genes.

reaction | equation | compartment | EC | gene rule | PMID
Demand for ATP, Cytosolic | ATP + H2O => ADP + H+ + phosphate | cytosol | - | - | -
DNA replication | => DNA replication | cytosol | - | BTHUR0009_RS21005 and BTHUR0009_RS19485 and (BTHUR0009_RS18035 or BTHUR0009_RS11080 or BTHUR0009_RS07265) and (BTHUR0009_RS26545 or BTHUR0009_RS09955) and BTHUR0009_RS22760 and BTHUR0009_RS18455 and BTHUR0009_RS00015 and BTHUR0009_RS02075 and BTHUR0009_RS17170 and BTHUR0009_RS00115 and BTHUR0009_RS02080 and BTHUR0009_RS00035 and BTHUR0009_RS00155 and BTHUR0009_RS20780 and BTHUR0009_RS18275 and BTHUR0009_RS17175 and BTHUR0009_RS00040 and BTHUR0009_RS19495 and unknown gene and BTHUR0009_RS18380 and unknown gene and (BTHUR0009_RS12695 or BTHUR0009_RS00020) and BTHUR0009_RS22630 | -
Protein biosynthesis | => Protein biosynthesis | cytosol | - | BTHUR0009_RS19000 and (BTHUR0009_RS26005 or BTHUR0009_RS09920) and BTHUR0009_RS25845 and BTHUR0009_RS00395 and BTHUR0009_RS00590 and BTHUR0009_RS00605 and (BTHUR0009_RS09875 or BTHUR0009_RS21215) and (BTHUR0009_RS15890 or BTHUR0009_RS05705 or BTHUR0009_RS29945) and BTHUR0009_RS21920 and BTHUR0009_RS22365 and BTHUR0009_RS22780 and BTHUR0009_RS21285 and (BTHUR0009_RS22770 or BTHUR0009_RS11030) and BTHUR0009_RS01995 and BTHUR0009_RS00455 and BTHUR0009_RS18285 and BTHUR0009_RS26540 and BTHUR0009_RS00595 and BTHUR0009_RS00725 and BTHUR0009_RS00640 and BTHUR0009_RS02000 and BTHUR0009_RS00610 and (BTHUR0009_RS20910 or BTHUR0009_RS20410 or BTHUR0009_RS00480) and BTHUR0009_RS02005 and BTHUR0009_RS00190 and BTHUR0009_RS22840 and BTHUR0009_RS22845 and BTHUR0009_RS00615 and BTHUR0009_RS00510 and BTHUR0009_RS00535 and BTHUR0009_RS26550 and BTHUR0009_RS00630 and BTHUR0009_RS00685 and BTHUR0009_RS22835 and BTHUR0009_RS00325 and BTHUR0009_RS26525 and unknown gene and BTHUR0009_RS21845 and BTHUR0009_RS00580 and BTHUR0009_RS21910 and BTHUR0009_RS00620 and BTHUR0009_RS21010 and unknown gene and BTHUR0009_RS23045 and BTHUR0009_RS00585 and BTHUR0009_RS18485 and BTHUR0009_RS00555 and BTHUR0009_RS21210 and (BTHUR0009_RS09895 or BTHUR0009_RS19140) and BTHUR0009_RS00560 and BTHUR0009_RS00650 and unknown gene and BTHUR0009_RS00505 and BTHUR0009_RS00540 and BTHUR0009_RS00645 and BTHUR0009_RS18580 and BTHUR0009_RS18400 and BTHUR0009_RS21075 and BTHUR0009_RS00635 and BTHUR0009_RS00625 and BTHUR0009_RS00075 and BTHUR0009_RS18420 and BTHUR0009_RS00570 and BTHUR0009_RS00655 and BTHUR0009_RS00680 and BTHUR0009_RS00565 and (BTHUR0009_RS22340 or BTHUR0009_RS24535) and BTHUR0009_RS00445 and BTHUR0009_RS00575 and BTHUR0009_RS00700 and BTHUR0009_RS18330 and BTHUR0009_RS00010 and BTHUR0009_RS00600 and BTHUR0009_RS00730 and BTHUR0009_RS00690 and BTHUR0009_RS00500 and BTHUR0009_RS22785 | -
RNA transcription | => RNA transcription | cytosol | - | BTHUR0009_RS18540 and unknown genes and (BTHUR0009_RS26485 or BTHUR0009_RS10480) and BTHUR0009_RS18415 and BTHUR0009_RS26615 and BTHUR0009_RS00525 and BTHUR0009_RS00695 and BTHUR0009_RS07440 and BTHUR0009_RS20785 and BTHUR0009_RS26490 and BTHUR0009_RS00520 and BTHUR0009_RS18375 | -
Boundary reactions, cytosol, leaves the system: 4-Hydroxy-benzyl alcohol; 5-deoxyribose; 5-Methylthio-D-ribose; S-Adenosyl-4-methylthio-2-oxobutanoate; Hydroquinone; Sodium; Biotin; 5-Deoxyadenosine; [ThiS protein].
Boundary reactions, cytosol, both ways: 4,5-dihydroxy-2,3-pentanedione; Produced biomass; Peptidoglycan polymer (n-1 subunits); Sulfur; Thiocarboxy-[ThiS protein].
Boundary reactions, extracellular space, both ways: 1,2-Diacyl-sn-glycerol (dioctadecanoyl, n-C18:0); 2-Hydroxyphenylacetate; 4-Aminobutanoate; 5-Aminosalicylic Acid (Mesalamine); 5-Fluorouracil; 7-Aminoclonazepam; L-cysteate(1-); Tyr-194 of apo-glycogenin protein (primer for glycogen synthesis); Acetate; N-Acetyl-5-Aminosalicylic Acid; Acetoacetate; Acetaldehyde; N-acetyl-D-glucosamine; N-Acetylisoniazid; (R)-Acetoin; Adenosine; Adenosylcobalamin; 2-Oxoglutarate; L-alanine; L-alanyl-L-aspartate; L-alanyl-L-glutamine; L-alanyl-L-glutamate; L-alanylglycine; L-alanyl-L-histidine; L-alanyl-L-leucine; L-alanyl-L-threonine; 7-Amino Nitrozepam; Arbutin; L-arginine; Arsenobetaine; arsenite; arsenate; L-aspartate; (R)-3-hydroxybutyrate; Biotin; Butyrate; butanesulfonate; benzoate; Benzamide; calcium(2+); Cadmium; cellobiose; L-cysteinylglycine; Chloramphenicol; Choline; Citrate; Chloride; Carbon dioxide; Co2+; crotonobetaine; Cu2+; Cytidine; Clonazepam; 2-deoxyadenosine; Deoxycytidine; Dextrin; Gemcitabine; 2,2-Difluorodeoxyuridine; Deoxyguanosine; Deoxyinosine; 2-deoxy-D-ribose; Deoxyuridine; ethanesulfonate; Ethanol; 5-Fluorocytosine; Fe2+; Fe3+; Ferrichrome; Formate; D-Fructose; galactitol; D-Glucosamine; gamma-butyrobetaine; glycolaldehyde; D-glucose; D-gluconate; L-glutamine; L-glutamate; Glycyl-L-asparagine; Glycyl-L-aspartate; glycine betaine; Glycerol; Glycerol 3-phosphate; Gly-Cys; Glycyl-L-glutamine; Glycyl-L-glutamate; glycogen, structure 2 (glycogenin-1,6-{7[1,4-Glc], 4[1,4-Glc]}); glycogen, structure 4 (glycogenin-1,6-{2[1,4-Glc], [1,4-Glc]}); glycogen, structure 5 (glycogenin-2[1,4-Glc]); Glycylleucine; Glycyl-L-methionine; Glycylphenylalanine; Glycylproline; Glycyl-L-tyrosine; proton; Water; hexanesulfonate; Hg2+; L-histidine; Hypoxanthine; L-isoleucine; Inosine; Isethionic acid; Isoniazid; potassium; L-lactate; L-leucine; L-lysine; Maltose; Maltohexaose; maltotriose; D-Mannose; methanol; D-Methionine; L-methionine; L-methionyl-L-alanine; L-methionine-R-sulfoxide; L-Methionine Sulfoxide; magnesium; Mn2+; D-Mannitol; Molybdate; 3-(n-Morpholino)Propanesulfonic Acid; Menaquinone 8; methanesulfonate; Sodium; Nicotinate; Nitrosochloramphenicol; Ammonium; NMN; Nitrite; Nitrate; Nitrazepam, Benzalin, Neozepam; O2; Ornithine; oxalate(2-); Lead; Protoheme; hydrogenphosphate; Pimelate; (R)-Pantothenate; Diphosphate; L-proline; Putrescine; R406; R788 (Fostamatinib); D-ribose; Riboflavin; Salicin; D-glucitol.
Boundary reactions, extracellular space, both ways: L-serine; sulfate; Spermidine; starch, structure 1 (1,6-{7[1,4-Glc], 4[1,4-Glc]}); starch, structure 2 (1,6-{2[1,4-Glc], [1,4-Glc]}); Succinate; Sucrose; sulfoacetate; Taurine; Thiamin; Thymidine; Trehalose; uracil; Uridine; L-valine; Xanthine; Zinc.

Genes: BTHUR0009_RS21005, BTHUR0009_RS19485, BTHUR0009_RS18035, BTHUR0009_RS11080, BTHUR0009_RS07265, BTHUR0009_RS26545, BTHUR0009_RS09955, BTHUR0009_RS22760, BTHUR0009_RS18455, BTHUR0009_RS00015, BTHUR0009_RS02075, BTHUR0009_RS17170, BTHUR0009_RS00115, BTHUR0009_RS02080, BTHUR0009_RS00035, BTHUR0009_RS00155, BTHUR0009_RS20780, BTHUR0009_RS18275, BTHUR0009_RS17175, BTHUR0009_RS00040, BTHUR0009_RS19495, BTHUR0009_RS18380, BTHUR0009_RS12695, BTHUR0009_RS00020, BTHUR0009_RS22630, BTHUR0009_RS19000, BTHUR0009_RS26005, BTHUR0009_RS09920, BTHUR0009_RS25845, BTHUR0009_RS00395, BTHUR0009_RS00590, BTHUR0009_RS00605, BTHUR0009_RS09875, BTHUR0009_RS21215, BTHUR0009_RS15890, BTHUR0009_RS05705, BTHUR0009_RS29945, BTHUR0009_RS21920, BTHUR0009_RS22365, BTHUR0009_RS22780, BTHUR0009_RS21285, BTHUR0009_RS22770, BTHUR0009_RS11030, BTHUR0009_RS01995, BTHUR0009_RS00455, BTHUR0009_RS18285, BTHUR0009_RS26540, BTHUR0009_RS00595, BTHUR0009_RS00725, BTHUR0009_RS00640, BTHUR0009_RS02000, BTHUR0009_RS00610, BTHUR0009_RS20910, BTHUR0009_RS20410, BTHUR0009_RS00480, BTHUR0009_RS02005, BTHUR0009_RS00190, BTHUR0009_RS22840, BTHUR0009_RS22845, BTHUR0009_RS00615, BTHUR0009_RS00510, BTHUR0009_RS00535, BTHUR0009_RS26550, BTHUR0009_RS00630, BTHUR0009_RS00685, BTHUR0009_RS22835, BTHUR0009_RS00325, BTHUR0009_RS26525, BTHUR0009_RS21845, BTHUR0009_RS00580, BTHUR0009_RS21910, BTHUR0009_RS00620, BTHUR0009_RS21010, BTHUR0009_RS23045, BTHUR0009_RS00585, BTHUR0009_RS18485, BTHUR0009_RS00555, BTHUR0009_RS21210, BTHUR0009_RS09895, BTHUR0009_RS19140, BTHUR0009_RS00560, BTHUR0009_RS00650, BTHUR0009_RS00505, BTHUR0009_RS00540, BTHUR0009_RS00645, BTHUR0009_RS18580, BTHUR0009_RS18400, BTHUR0009_RS21075, BTHUR0009_RS00635, BTHUR0009_RS00625, BTHUR0009_RS00075, BTHUR0009_RS18420, BTHUR0009_RS00570, BTHUR0009_RS00655, BTHUR0009_RS00680, BTHUR0009_RS00565, BTHUR0009_RS22340, BTHUR0009_RS24535, BTHUR0009_RS00445, BTHUR0009_RS00575, BTHUR0009_RS00700, BTHUR0009_RS18330, BTHUR0009_RS00010, BTHUR0009_RS00600, BTHUR0009_RS00730, BTHUR0009_RS00690, BTHUR0009_RS00500, BTHUR0009_RS22785, BTHUR0009_RS18540, BTHUR0009_RS26485, BTHUR0009_RS10480, BTHUR0009_RS18415, BTHUR0009_RS26615, BTHUR0009_RS00525, BTHUR0009_RS00695, BTHUR0009_RS07440, BTHUR0009_RS20785, BTHUR0009_RS26490, BTHUR0009_RS00520, BTHUR0009_RS18375

Subsystem: Exchange/demand reaction